Citric Acid Cycle in an organism or community that the file does not name
Subsystem of bin_31_metaspades (gzampieri/coco_paper), a genome-scale metabolic model of an organism or community that the file does not name. It holds 8 reactions and 10 genes.
The model file names no subsystems; reactions are grouped by the subsystem or pathway that their identifiers have in BiGG, VMH, KEGG or MetaCyc, so a group may be only a fragment of its pathway.

reaction | equation | compartment | EC | gene rule | PMID
2-Oxogluterate dehydrogenase | 2-Oxoglutarate + CoA + NAD+ -> CO2 + NADH + Succinyl-CoA | cytosol | 2.3.1.61 | bin_31_metaspades__9_18 | -
Fumarase | Fumarate + H2O <-> L-Malate | cytosol | 4.2.1.2 | bin_31_metaspades__137_3 and bin_31_metaspades__137_4 | -
Malate dehydrogenase | L-Malate + NAD+ <-> H+ + NADH + Oxaloacetate | cytosol | 1.1.1.37 | bin_31_metaspades__1_105 or bin_31_metaspades__69_6 | -
Citrate synthase | Acetyl-CoA + H2O + Oxaloacetate -> Citrate + CoA + H+ | cytosol | 2.3.3.3 | bin_31_metaspades__10_31 or bin_31_metaspades__8_51 | -
Aconitase | Citrate <-> Isocitrate | cytosol | 4.2.1.3 | bin_31_metaspades__23_15 | -
Aconitase (half-reaction B, Isocitrate hydro-lyase) | Cis-Aconitate + H2O <-> Isocitrate | cytosol | 4.2.1.3 | bin_31_metaspades__23_15 | -
Aconitase (half-reaction A, Citrate hydro-lyase) | Citrate <-> Cis-Aconitate + H2O | cytosol | 4.2.1.3 | bin_31_metaspades__23_15 | -
Succinate dehydrogenase | FADH2 + Fumarate -> FAD + Succinate | cytosol | 1.3.5.1 | bin_31_metaspades__13_41 or bin_31_metaspades__148_1 | -